Phosphatidylinositol signaling system in Saccharomyces cerevisiae S288C (part 4 of 4)
Subsystem of ecYeastGEM_Std (SysBioChalmers/workshops), a genome-scale metabolic model of Saccharomyces cerevisiae S288C. It holds 400 reactions and 22 genes.

315. PI 4,5-P2 phosphatase (1-18:1, 2-16:1), cytoplasm (No1) (r_3203No1)
   2.5253e-05 prot_P40559 + pmet_r_3203 → phosphate + 1-phosphatidyl-1D-myo-inositol 4-phosphate (1-18:1, 2-16:1)  (cytoplasm)
   Genes: INP51 [YIL002C]

316. PI 4-P phosphatase (1-18:1, 2-16:1), cytoplasm (arm) (arm_r_3155)
   H2O + 1-phosphatidyl-1D-myo-inositol 4-phosphate (1-18:1, 2-16:1) → pmet_r_3155  (cytoplasm)
   Genes: INP52 [YNL106C] or INP53 [YOR109W]

317. PI 4-P phosphatase (1-18:1, 2-16:1), cytoplasm (No1) (r_3155No1)
   2.5253e-05 prot_P50942 + pmet_r_3155 → phosphate + 1-phosphatidyl-1D-myo-inositol (1-18:1, 2-16:1)  (cytoplasm)
   Genes: INP52 [YNL106C]

318. PI 4-P phosphatase (1-18:1, 2-16:1), cytoplasm (No2) (r_3155No2)
   2.5253e-05 prot_Q12271 + pmet_r_3155 → phosphate + 1-phosphatidyl-1D-myo-inositol (1-18:1, 2-16:1)  (cytoplasm)
   Genes: INP53 [YOR109W]

319. PI 4,5-P2 phosphatase (1-18:1, 2-16:1), cytoplasm (No2) (r_3203No2)
   2.5253e-05 prot_P50942 + pmet_r_3203 → phosphate + 1-phosphatidyl-1D-myo-inositol 4-phosphate (1-18:1, 2-16:1)  (cytoplasm)
   Genes: INP52 [YNL106C]

320. PI 4,5-P2 phosphatase (1-18:1, 2-16:1), cytoplasm (No3) (r_3203No3)
   2.5253e-05 prot_Q12271 + pmet_r_3203 → phosphate + 1-phosphatidyl-1D-myo-inositol 4-phosphate (1-18:1, 2-16:1)  (cytoplasm)
   Genes: INP53 [YOR109W]

321. PI 4,5-P2 phosphatase (1-16:0, 2-18:1), cytoplasm (arm) (arm_r_3204)
   H2O + 1-phosphatidyl-1D-myo-inositol 4,5-bisphosphate (1-16:0, 2-18:1) → pmet_r_3204  (cytoplasm)
   Genes: INP51 [YIL002C] or INP52 [YNL106C] or INP53 [YOR109W]

322. PI 4,5-P2 phosphatase (1-16:0, 2-18:1), cytoplasm (No1) (r_3204No1)
   2.5253e-05 prot_P40559 + pmet_r_3204 → phosphate + 1-phosphatidyl-1D-myo-inositol 4-phosphate (1-16:0, 2-18:1)  (cytoplasm)
   Genes: INP51 [YIL002C]

323. PI 4-P phosphatase (1-16:0, 2-18:1), cytoplasm (arm) (arm_r_3156)
   H2O + 1-phosphatidyl-1D-myo-inositol 4-phosphate (1-16:0, 2-18:1) → pmet_r_3156  (cytoplasm)
   Genes: INP52 [YNL106C] or INP53 [YOR109W]

324. PI 4-P phosphatase (1-16:0, 2-18:1), cytoplasm (No1) (r_3156No1)
   2.5253e-05 prot_P50942 + pmet_r_3156 → phosphate + 1-phosphatidyl-1D-myo-inositol (1-16:0, 2-18:1)  (cytoplasm)
   Genes: INP52 [YNL106C]

325. PI 4-P phosphatase (1-16:0, 2-18:1), cytoplasm (No2) (r_3156No2)
   2.5253e-05 prot_Q12271 + pmet_r_3156 → phosphate + 1-phosphatidyl-1D-myo-inositol (1-16:0, 2-18:1)  (cytoplasm)
   Genes: INP53 [YOR109W]

326. PI 4,5-P2 phosphatase (1-16:0, 2-18:1), cytoplasm (No2) (r_3204No2)
   2.5253e-05 prot_P50942 + pmet_r_3204 → phosphate + 1-phosphatidyl-1D-myo-inositol 4-phosphate (1-16:0, 2-18:1)  (cytoplasm)
   Genes: INP52 [YNL106C]

327. PI 4,5-P2 phosphatase (1-16:0, 2-18:1), cytoplasm (No3) (r_3204No3)
   2.5253e-05 prot_Q12271 + pmet_r_3204 → phosphate + 1-phosphatidyl-1D-myo-inositol 4-phosphate (1-16:0, 2-18:1)  (cytoplasm)
   Genes: INP53 [YOR109W]

328. PI 4,5-P2 phosphatase (1-16:1, 2-18:1), cytoplasm (arm) (arm_r_3205)
   H2O + 1-phosphatidyl-1D-myo-inositol 4,5-bisphosphate (1-16:1, 2-18:1) → pmet_r_3205  (cytoplasm)
   Genes: INP51 [YIL002C] or INP52 [YNL106C] or INP53 [YOR109W]

329. PI 4,5-P2 phosphatase (1-16:1, 2-18:1), cytoplasm (No1) (r_3205No1)
   2.5253e-05 prot_P40559 + pmet_r_3205 → phosphate + 1-phosphatidyl-1D-myo-inositol 4-phosphate (1-16:1, 2-18:1)  (cytoplasm)
   Genes: INP51 [YIL002C]

330. PI 4-P phosphatase (1-16:1, 2-18:1), cytoplasm (arm) (arm_r_3157)
   H2O + 1-phosphatidyl-1D-myo-inositol 4-phosphate (1-16:1, 2-18:1) → pmet_r_3157  (cytoplasm)
   Genes: INP52 [YNL106C] or INP53 [YOR109W]

331. PI 4-P phosphatase (1-16:1, 2-18:1), cytoplasm (No1) (r_3157No1)
   2.5253e-05 prot_P50942 + pmet_r_3157 → phosphate + 1-phosphatidyl-1D-myo-inositol (1-16:1, 2-18:1)  (cytoplasm)
   Genes: INP52 [YNL106C]

332. PI 4-P phosphatase (1-16:1, 2-18:1), cytoplasm (No2) (r_3157No2)
   2.5253e-05 prot_Q12271 + pmet_r_3157 → phosphate + 1-phosphatidyl-1D-myo-inositol (1-16:1, 2-18:1)  (cytoplasm)
   Genes: INP53 [YOR109W]

333. PI 4,5-P2 phosphatase (1-16:1, 2-18:1), cytoplasm (No2) (r_3205No2)
   2.5253e-05 prot_P50942 + pmet_r_3205 → phosphate + 1-phosphatidyl-1D-myo-inositol 4-phosphate (1-16:1, 2-18:1)  (cytoplasm)
   Genes: INP52 [YNL106C]

334. PI 4,5-P2 phosphatase (1-16:1, 2-18:1), cytoplasm (No3) (r_3205No3)
   2.5253e-05 prot_Q12271 + pmet_r_3205 → phosphate + 1-phosphatidyl-1D-myo-inositol 4-phosphate (1-16:1, 2-18:1)  (cytoplasm)
   Genes: INP53 [YOR109W]

335. PI 4,5-P2 phosphatase (1-18:0, 2-18:1), cytoplasm (arm) (arm_r_3206)
   H2O + 1-phosphatidyl-1D-myo-inositol 4,5-bisphosphate (1-18:0, 2-18:1) → pmet_r_3206  (cytoplasm)
   Genes: INP51 [YIL002C] or INP52 [YNL106C] or INP53 [YOR109W]

336. PI 4,5-P2 phosphatase (1-18:0, 2-18:1), cytoplasm (No1) (r_3206No1)
   2.5253e-05 prot_P40559 + pmet_r_3206 → phosphate + 1-phosphatidyl-1D-myo-inositol 4-phosphate (1-18:0, 2-18:1)  (cytoplasm)
   Genes: INP51 [YIL002C]

337. PI 4-P phosphatase (1-18:0, 2-18:1), cytoplasm (arm) (arm_r_3158)
   H2O + 1-phosphatidyl-1D-myo-inositol 4-phosphate (1-18:0, 2-18:1) → pmet_r_3158  (cytoplasm)
   Genes: INP52 [YNL106C] or INP53 [YOR109W]

338. PI 4-P phosphatase (1-18:0, 2-18:1), cytoplasm (No1) (r_3158No1)
   2.5253e-05 prot_P50942 + pmet_r_3158 → phosphate + 1-phosphatidyl-1D-myo-inositol (1-18:0, 2-18:1)  (cytoplasm)
   Genes: INP52 [YNL106C]

339. PI 4-P phosphatase (1-18:0, 2-18:1), cytoplasm (No2) (r_3158No2)
   2.5253e-05 prot_Q12271 + pmet_r_3158 → phosphate + 1-phosphatidyl-1D-myo-inositol (1-18:0, 2-18:1)  (cytoplasm)
   Genes: INP53 [YOR109W]

340. PI 4,5-P2 phosphatase (1-18:0, 2-18:1), cytoplasm (No2) (r_3206No2)
   2.5253e-05 prot_P50942 + pmet_r_3206 → phosphate + 1-phosphatidyl-1D-myo-inositol 4-phosphate (1-18:0, 2-18:1)  (cytoplasm)
   Genes: INP52 [YNL106C]

341. PI 4,5-P2 phosphatase (1-18:0, 2-18:1), cytoplasm (No3) (r_3206No3)
   2.5253e-05 prot_Q12271 + pmet_r_3206 → phosphate + 1-phosphatidyl-1D-myo-inositol 4-phosphate (1-18:0, 2-18:1)  (cytoplasm)
   Genes: INP53 [YOR109W]

342. PI 4,5-P2 phosphatase (1-18:1, 2-18:1), cytoplasm (arm) (arm_r_3207)
   H2O + 1-phosphatidyl-1D-myo-inositol 4,5-bisphosphate (1-18:1, 2-18:1) → pmet_r_3207  (cytoplasm)
   Genes: INP51 [YIL002C] or INP52 [YNL106C] or INP53 [YOR109W]

343. PI 4,5-P2 phosphatase (1-18:1, 2-18:1), cytoplasm (No1) (r_3207No1)
   2.5253e-05 prot_P40559 + pmet_r_3207 → phosphate + 1-phosphatidyl-1D-myo-inositol 4-phosphate (1-18:1, 2-18:1)  (cytoplasm)
   Genes: INP51 [YIL002C]

344. PI 4-P phosphatase (1-18:1, 2-18:1), cytoplasm (arm) (arm_r_3159)
   H2O + 1-phosphatidyl-1D-myo-inositol 4-phosphate (1-18:1, 2-18:1) → pmet_r_3159  (cytoplasm)
   Genes: INP52 [YNL106C] or INP53 [YOR109W]

345. PI 4-P phosphatase (1-18:1, 2-18:1), cytoplasm (No1) (r_3159No1)
   2.5253e-05 prot_P50942 + pmet_r_3159 → phosphate + 1-phosphatidyl-1D-myo-inositol (1-18:1, 2-18:1)  (cytoplasm)
   Genes: INP52 [YNL106C]

346. PI 4-P phosphatase (1-18:1, 2-18:1), cytoplasm (No2) (r_3159No2)
   2.5253e-05 prot_Q12271 + pmet_r_3159 → phosphate + 1-phosphatidyl-1D-myo-inositol (1-18:1, 2-18:1)  (cytoplasm)
   Genes: INP53 [YOR109W]

347. PI 4,5-P2 phosphatase (1-18:1, 2-18:1), cytoplasm (No2) (r_3207No2)
   2.5253e-05 prot_P50942 + pmet_r_3207 → phosphate + 1-phosphatidyl-1D-myo-inositol 4-phosphate (1-18:1, 2-18:1)  (cytoplasm)
   Genes: INP52 [YNL106C]

348. PI 4,5-P2 phosphatase (1-18:1, 2-18:1), cytoplasm (No3) (r_3207No3)
   2.5253e-05 prot_Q12271 + pmet_r_3207 → phosphate + 1-phosphatidyl-1D-myo-inositol 4-phosphate (1-18:1, 2-18:1)  (cytoplasm)
   Genes: INP53 [YOR109W]

349. PI 4,5-P2 phosphatase (1-16:0, 2-16:1), ER membrane (No1) (r_3208No1)
   H2O [endoplasmic reticulum membrane] + 1-phosphatidyl-1D-myo-inositol 4,5-bisphosphate (1-16:0, 2-16:1) [endoplasmic reticulum membrane] + 2.5253e-05 prot_Q08227 [cytoplasm] → phosphate [endoplasmic reticulum membrane] + 1-phosphatidyl-1D-myo-inositol 4-phosphate (1-16:0, 2-16:1) [endoplasmic reticulum membrane]
   Genes: INP54 [YOL065C]

350. PI 4-P phosphatase (1-16:0, 2-16:1), ER membrane (No1) (r_3160No1)
   H2O [endoplasmic reticulum membrane] + 1-phosphatidyl-1D-myo-inositol 4-phosphate (1-16:0, 2-16:1) [endoplasmic reticulum membrane] + 3.3347e-07 prot_P32368 [cytoplasm] → phosphate [endoplasmic reticulum membrane] + 1-phosphatidyl-1D-myo-inositol (1-16:0, 2-16:1) [endoplasmic reticulum membrane]
   Genes: SAC1 [YKL212W]

351. PI 4,5-P2 phosphatase (1-16:1, 2-16:1), ER membrane (No1) (r_3209No1)
   H2O [endoplasmic reticulum membrane] + 1-phosphatidyl-1D-myo-inositol 4,5-bisphosphate (1-16:1, 2-16:1) [endoplasmic reticulum membrane] + 2.5253e-05 prot_Q08227 [cytoplasm] → phosphate [endoplasmic reticulum membrane] + 1-phosphatidyl-1D-myo-inositol 4-phosphate (1-16:1, 2-16:1) [endoplasmic reticulum membrane]
   Genes: INP54 [YOL065C]

352. PI 4-P phosphatase (1-16:1, 2-16:1), ER membrane (No1) (r_3161No1)
   H2O [endoplasmic reticulum membrane] + 1-phosphatidyl-1D-myo-inositol 4-phosphate (1-16:1, 2-16:1) [endoplasmic reticulum membrane] + 3.3347e-07 prot_P32368 [cytoplasm] → phosphate [endoplasmic reticulum membrane] + 1-phosphatidyl-1D-myo-inositol (1-16:1, 2-16:1) [endoplasmic reticulum membrane]
   Genes: SAC1 [YKL212W]

353. PI 4,5-P2 phosphatase (1-18:0, 2-16:1), ER membrane (No1) (r_3210No1)
   H2O [endoplasmic reticulum membrane] + 1-phosphatidyl-1D-myo-inositol 4,5-bisphosphate (1-18:0, 2-16:1) [endoplasmic reticulum membrane] + 2.5253e-05 prot_Q08227 [cytoplasm] → phosphate [endoplasmic reticulum membrane] + 1-phosphatidyl-1D-myo-inositol 4-phosphate (1-18:0, 2-16:1) [endoplasmic reticulum membrane]
   Genes: INP54 [YOL065C]

354. PI 4-P phosphatase (1-18:0, 2-16:1), ER membrane (No1) (r_3162No1)
   H2O [endoplasmic reticulum membrane] + 1-phosphatidyl-1D-myo-inositol 4-phosphate (1-18:0, 2-16:1) [endoplasmic reticulum membrane] + 3.3347e-07 prot_P32368 [cytoplasm] → phosphate [endoplasmic reticulum membrane] + 1-phosphatidyl-1D-myo-inositol (1-18:0, 2-16:1) [endoplasmic reticulum membrane]
   Genes: SAC1 [YKL212W]

355. PI 4,5-P2 phosphatase (1-18:1, 2-16:1), ER membrane (No1) (r_3211No1)
   H2O [endoplasmic reticulum membrane] + 1-phosphatidyl-1D-myo-inositol 4,5-bisphosphate (1-18:1, 2-16:1) [endoplasmic reticulum membrane] + 2.5253e-05 prot_Q08227 [cytoplasm] → phosphate [endoplasmic reticulum membrane] + 1-phosphatidyl-1D-myo-inositol 4-phosphate (1-18:1, 2-16:1) [endoplasmic reticulum membrane]
   Genes: INP54 [YOL065C]

356. PI 4-P phosphatase (1-18:1, 2-16:1), ER membrane (No1) (r_3163No1)
   H2O [endoplasmic reticulum membrane] + 1-phosphatidyl-1D-myo-inositol 4-phosphate (1-18:1, 2-16:1) [endoplasmic reticulum membrane] + 3.3347e-07 prot_P32368 [cytoplasm] → phosphate [endoplasmic reticulum membrane] + 1-phosphatidyl-1D-myo-inositol (1-18:1, 2-16:1) [endoplasmic reticulum membrane]
   Genes: SAC1 [YKL212W]

357. PI 4,5-P2 phosphatase (1-16:0, 2-18:1), ER membrane (No1) (r_3212No1)
   H2O [endoplasmic reticulum membrane] + 1-phosphatidyl-1D-myo-inositol 4,5-bisphosphate (1-16:0, 2-18:1) [endoplasmic reticulum membrane] + 2.5253e-05 prot_Q08227 [cytoplasm] → phosphate [endoplasmic reticulum membrane] + 1-phosphatidyl-1D-myo-inositol 4-phosphate (1-16:0, 2-18:1) [endoplasmic reticulum membrane]
   Genes: INP54 [YOL065C]

358. PI 4-P phosphatase (1-16:0, 2-18:1), ER membrane (No1) (r_3164No1)
   H2O [endoplasmic reticulum membrane] + 1-phosphatidyl-1D-myo-inositol 4-phosphate (1-16:0, 2-18:1) [endoplasmic reticulum membrane] + 3.3347e-07 prot_P32368 [cytoplasm] → phosphate [endoplasmic reticulum membrane] + 1-phosphatidyl-1D-myo-inositol (1-16:0, 2-18:1) [endoplasmic reticulum membrane]
   Genes: SAC1 [YKL212W]

359. PI 4,5-P2 phosphatase (1-16:1, 2-18:1), ER membrane (No1) (r_3213No1)
   H2O [endoplasmic reticulum membrane] + 1-phosphatidyl-1D-myo-inositol 4,5-bisphosphate (1-16:1, 2-18:1) [endoplasmic reticulum membrane] + 2.5253e-05 prot_Q08227 [cytoplasm] → phosphate [endoplasmic reticulum membrane] + 1-phosphatidyl-1D-myo-inositol 4-phosphate (1-16:1, 2-18:1) [endoplasmic reticulum membrane]
   Genes: INP54 [YOL065C]

360. PI 4-P phosphatase (1-16:1, 2-18:1), ER membrane (No1) (r_3165No1)
   H2O [endoplasmic reticulum membrane] + 1-phosphatidyl-1D-myo-inositol 4-phosphate (1-16:1, 2-18:1) [endoplasmic reticulum membrane] + 3.3347e-07 prot_P32368 [cytoplasm] → phosphate [endoplasmic reticulum membrane] + 1-phosphatidyl-1D-myo-inositol (1-16:1, 2-18:1) [endoplasmic reticulum membrane]
   Genes: SAC1 [YKL212W]

361. PI 4,5-P2 phosphatase (1-18:0, 2-18:1), ER membrane (No1) (r_3214No1)
   H2O [endoplasmic reticulum membrane] + 1-phosphatidyl-1D-myo-inositol 4,5-bisphosphate (1-18:0, 2-18:1) [endoplasmic reticulum membrane] + 2.5253e-05 prot_Q08227 [cytoplasm] → phosphate [endoplasmic reticulum membrane] + 1-phosphatidyl-1D-myo-inositol 4-phosphate (1-18:0, 2-18:1) [endoplasmic reticulum membrane]
   Genes: INP54 [YOL065C]

362. PI 4-P phosphatase (1-18:0, 2-18:1), ER membrane (No1) (r_3166No1)
   H2O [endoplasmic reticulum membrane] + 1-phosphatidyl-1D-myo-inositol 4-phosphate (1-18:0, 2-18:1) [endoplasmic reticulum membrane] + 3.3347e-07 prot_P32368 [cytoplasm] → phosphate [endoplasmic reticulum membrane] + 1-phosphatidyl-1D-myo-inositol (1-18:0, 2-18:1) [endoplasmic reticulum membrane]
   Genes: SAC1 [YKL212W]

363. PI 4,5-P2 phosphatase (1-18:1, 2-18:1), ER membrane (No1) (r_3215No1)
   H2O [endoplasmic reticulum membrane] + 1-phosphatidyl-1D-myo-inositol 4,5-bisphosphate (1-18:1, 2-18:1) [endoplasmic reticulum membrane] + 2.5253e-05 prot_Q08227 [cytoplasm] → phosphate [endoplasmic reticulum membrane] + 1-phosphatidyl-1D-myo-inositol 4-phosphate (1-18:1, 2-18:1) [endoplasmic reticulum membrane]
   Genes: INP54 [YOL065C]

364. PI 4-P phosphatase (1-18:1, 2-18:1), ER membrane (No1) (r_3167No1)
   H2O [endoplasmic reticulum membrane] + 1-phosphatidyl-1D-myo-inositol 4-phosphate (1-18:1, 2-18:1) [endoplasmic reticulum membrane] + 3.3347e-07 prot_P32368 [cytoplasm] → phosphate [endoplasmic reticulum membrane] + 1-phosphatidyl-1D-myo-inositol (1-18:1, 2-18:1) [endoplasmic reticulum membrane]
   Genes: SAC1 [YKL212W]

365. CDP-diacylglycerol synthase (1-16:0, 2-16:1), ER membrane (No1) (r_2432No1)
   H+ [endoplasmic reticulum membrane] + phosphatidate (1-16:0, 2-16:1) [endoplasmic reticulum membrane] + CTP [endoplasmic reticulum membrane] + 3.1141e-05 prot_P38221 [cytoplasm] → diphosphate [endoplasmic reticulum membrane] + CDP-diacylglycerol (1-16:0, 2-16:1) [endoplasmic reticulum membrane]
   Genes: CDS1 [YBR029C]

366. PI synthase (1-16:0, 2-16:1), ER membrane (No1) (r_2454No1)
   CDP-diacylglycerol (1-16:0, 2-16:1) [endoplasmic reticulum membrane] + myo-inositol [endoplasmic reticulum membrane] + 0.00061275 prot_P06197 [cytoplasm] → H+ [endoplasmic reticulum membrane] + CMP [endoplasmic reticulum membrane] + 1-phosphatidyl-1D-myo-inositol (1-16:0, 2-16:1) [endoplasmic reticulum membrane]
   Genes: PIS1 [YPR113W]

367. CDP-diacylglycerol synthase (1-16:0, 2-16:1), ER membrane (reversible) (No1) (r_2432_REVNo1)
   diphosphate [endoplasmic reticulum membrane] + CDP-diacylglycerol (1-16:0, 2-16:1) [endoplasmic reticulum membrane] + 3.1141e-05 prot_P38221 [cytoplasm] → H+ [endoplasmic reticulum membrane] + phosphatidate (1-16:0, 2-16:1) [endoplasmic reticulum membrane] + CTP [endoplasmic reticulum membrane]
   Genes: CDS1 [YBR029C]

368. CDP-diacylglycerol synthase (1-16:1, 2-16:1), ER membrane (No1) (r_2433No1)
   H+ [endoplasmic reticulum membrane] + phosphatidate (1-16:1, 2-16:1) [endoplasmic reticulum membrane] + CTP [endoplasmic reticulum membrane] + 3.1141e-05 prot_P38221 [cytoplasm] → diphosphate [endoplasmic reticulum membrane] + CDP-diacylglycerol (1-16:1, 2-16:1) [endoplasmic reticulum membrane]
   Genes: CDS1 [YBR029C]

369. PI synthase (1-16:1, 2-16:1), ER membrane (No1) (r_2455No1)
   CDP-diacylglycerol (1-16:1, 2-16:1) [endoplasmic reticulum membrane] + myo-inositol [endoplasmic reticulum membrane] + 0.00061275 prot_P06197 [cytoplasm] → H+ [endoplasmic reticulum membrane] + CMP [endoplasmic reticulum membrane] + 1-phosphatidyl-1D-myo-inositol (1-16:1, 2-16:1) [endoplasmic reticulum membrane]
   Genes: PIS1 [YPR113W]

370. CDP-diacylglycerol synthase (1-16:1, 2-16:1), ER membrane (reversible) (No1) (r_2433_REVNo1)
   diphosphate [endoplasmic reticulum membrane] + CDP-diacylglycerol (1-16:1, 2-16:1) [endoplasmic reticulum membrane] + 3.1141e-05 prot_P38221 [cytoplasm] → H+ [endoplasmic reticulum membrane] + phosphatidate (1-16:1, 2-16:1) [endoplasmic reticulum membrane] + CTP [endoplasmic reticulum membrane]
   Genes: CDS1 [YBR029C]

371. CDP-diacylglycerol synthase (1-18:0, 2-16:1), ER membrane (No1) (r_2434No1)
   H+ [endoplasmic reticulum membrane] + phosphatidate (1-18:0, 2-16:1) [endoplasmic reticulum membrane] + CTP [endoplasmic reticulum membrane] + 3.1141e-05 prot_P38221 [cytoplasm] → diphosphate [endoplasmic reticulum membrane] + CDP-diacylglycerol (1-18:0, 2-16:1) [endoplasmic reticulum membrane]
   Genes: CDS1 [YBR029C]

372. PI synthase (1-18:0, 2-16:1), ER membrane (No1) (r_2456No1)
   CDP-diacylglycerol (1-18:0, 2-16:1) [endoplasmic reticulum membrane] + myo-inositol [endoplasmic reticulum membrane] + 0.00061275 prot_P06197 [cytoplasm] → H+ [endoplasmic reticulum membrane] + CMP [endoplasmic reticulum membrane] + 1-phosphatidyl-1D-myo-inositol (1-18:0, 2-16:1) [endoplasmic reticulum membrane]
   Genes: PIS1 [YPR113W]

373. CDP-diacylglycerol synthase (1-18:0, 2-16:1), ER membrane (reversible) (No1) (r_2434_REVNo1)
   diphosphate [endoplasmic reticulum membrane] + CDP-diacylglycerol (1-18:0, 2-16:1) [endoplasmic reticulum membrane] + 3.1141e-05 prot_P38221 [cytoplasm] → H+ [endoplasmic reticulum membrane] + phosphatidate (1-18:0, 2-16:1) [endoplasmic reticulum membrane] + CTP [endoplasmic reticulum membrane]
   Genes: CDS1 [YBR029C]

374. CDP-diacylglycerol synthase (1-18:1, 2-16:1), ER membrane (No1) (r_2435No1)
   H+ [endoplasmic reticulum membrane] + phosphatidate (1-18:1, 2-16:1) [endoplasmic reticulum membrane] + CTP [endoplasmic reticulum membrane] + 3.1141e-05 prot_P38221 [cytoplasm] → diphosphate [endoplasmic reticulum membrane] + CDP-diacylglycerol (1-18:1, 2-16:1) [endoplasmic reticulum membrane]
   Genes: CDS1 [YBR029C]

375. PI synthase (1-18:1, 2-16:1), ER membrane (No1) (r_2457No1)
   CDP-diacylglycerol (1-18:1, 2-16:1) [endoplasmic reticulum membrane] + myo-inositol [endoplasmic reticulum membrane] + 0.00061275 prot_P06197 [cytoplasm] → H+ [endoplasmic reticulum membrane] + CMP [endoplasmic reticulum membrane] + 1-phosphatidyl-1D-myo-inositol (1-18:1, 2-16:1) [endoplasmic reticulum membrane]
   Genes: PIS1 [YPR113W]

376. CDP-diacylglycerol synthase (1-18:1, 2-16:1), ER membrane (reversible) (No1) (r_2435_REVNo1)
   diphosphate [endoplasmic reticulum membrane] + CDP-diacylglycerol (1-18:1, 2-16:1) [endoplasmic reticulum membrane] + 3.1141e-05 prot_P38221 [cytoplasm] → H+ [endoplasmic reticulum membrane] + phosphatidate (1-18:1, 2-16:1) [endoplasmic reticulum membrane] + CTP [endoplasmic reticulum membrane]
   Genes: CDS1 [YBR029C]

377. CDP-diacylglycerol synthase (1-16:0, 2-18:1), ER membrane (No1) (r_2436No1)
   H+ [endoplasmic reticulum membrane] + phosphatidate (1-16:0, 2-18:1) [endoplasmic reticulum membrane] + CTP [endoplasmic reticulum membrane] + 3.1141e-05 prot_P38221 [cytoplasm] → diphosphate [endoplasmic reticulum membrane] + CDP-diacylglycerol (1-16:0, 2-18:1) [endoplasmic reticulum membrane]
   Genes: CDS1 [YBR029C]

378. PI synthase (1-16:0, 2-18:1), ER membrane (No1) (r_2458No1)
   CDP-diacylglycerol (1-16:0, 2-18:1) [endoplasmic reticulum membrane] + myo-inositol [endoplasmic reticulum membrane] + 0.00061275 prot_P06197 [cytoplasm] → H+ [endoplasmic reticulum membrane] + CMP [endoplasmic reticulum membrane] + 1-phosphatidyl-1D-myo-inositol (1-16:0, 2-18:1) [endoplasmic reticulum membrane]
   Genes: PIS1 [YPR113W]

379. CDP-diacylglycerol synthase (1-16:0, 2-18:1), ER membrane (reversible) (No1) (r_2436_REVNo1)
   diphosphate [endoplasmic reticulum membrane] + CDP-diacylglycerol (1-16:0, 2-18:1) [endoplasmic reticulum membrane] + 3.1141e-05 prot_P38221 [cytoplasm] → H+ [endoplasmic reticulum membrane] + phosphatidate (1-16:0, 2-18:1) [endoplasmic reticulum membrane] + CTP [endoplasmic reticulum membrane]
   Genes: CDS1 [YBR029C]

380. CDP-diacylglycerol synthase (1-16:1, 2-18:1), ER membrane (No1) (r_2437No1)
   H+ [endoplasmic reticulum membrane] + phosphatidate (1-16:1, 2-18:1) [endoplasmic reticulum membrane] + CTP [endoplasmic reticulum membrane] + 3.1141e-05 prot_P38221 [cytoplasm] → diphosphate [endoplasmic reticulum membrane] + CDP-diacylglycerol (1-16:1, 2-18:1) [endoplasmic reticulum membrane]
   Genes: CDS1 [YBR029C]

381. PI synthase (1-16:1, 2-18:1), ER membrane (No1) (r_2459No1)
   CDP-diacylglycerol (1-16:1, 2-18:1) [endoplasmic reticulum membrane] + myo-inositol [endoplasmic reticulum membrane] + 0.00061275 prot_P06197 [cytoplasm] → H+ [endoplasmic reticulum membrane] + CMP [endoplasmic reticulum membrane] + 1-phosphatidyl-1D-myo-inositol (1-16:1, 2-18:1) [endoplasmic reticulum membrane]
   Genes: PIS1 [YPR113W]

382. CDP-diacylglycerol synthase (1-16:1, 2-18:1), ER membrane (reversible) (No1) (r_2437_REVNo1)
   diphosphate [endoplasmic reticulum membrane] + CDP-diacylglycerol (1-16:1, 2-18:1) [endoplasmic reticulum membrane] + 3.1141e-05 prot_P38221 [cytoplasm] → H+ [endoplasmic reticulum membrane] + phosphatidate (1-16:1, 2-18:1) [endoplasmic reticulum membrane] + CTP [endoplasmic reticulum membrane]
   Genes: CDS1 [YBR029C]

383. CDP-diacylglycerol synthase (1-18:0, 2-18:1), ER membrane (No1) (r_2438No1)
   H+ [endoplasmic reticulum membrane] + phosphatidate (1-18:0, 2-18:1) [endoplasmic reticulum membrane] + CTP [endoplasmic reticulum membrane] + 3.1141e-05 prot_P38221 [cytoplasm] → diphosphate [endoplasmic reticulum membrane] + CDP-diacylglycerol (1-18:0, 2-18:1) [endoplasmic reticulum membrane]
   Genes: CDS1 [YBR029C]

384. PI synthase (1-18:0, 2-18:1), ER membrane (No1) (r_2460No1)
   CDP-diacylglycerol (1-18:0, 2-18:1) [endoplasmic reticulum membrane] + myo-inositol [endoplasmic reticulum membrane] + 0.00061275 prot_P06197 [cytoplasm] → H+ [endoplasmic reticulum membrane] + CMP [endoplasmic reticulum membrane] + 1-phosphatidyl-1D-myo-inositol (1-18:0, 2-18:1) [endoplasmic reticulum membrane]
   Genes: PIS1 [YPR113W]

385. CDP-diacylglycerol synthase (1-18:0, 2-18:1), ER membrane (reversible) (No1) (r_2438_REVNo1)
   diphosphate [endoplasmic reticulum membrane] + CDP-diacylglycerol (1-18:0, 2-18:1) [endoplasmic reticulum membrane] + 3.1141e-05 prot_P38221 [cytoplasm] → H+ [endoplasmic reticulum membrane] + phosphatidate (1-18:0, 2-18:1) [endoplasmic reticulum membrane] + CTP [endoplasmic reticulum membrane]
   Genes: CDS1 [YBR029C]

386. CDP-diacylglycerol synthase (1-18:1, 2-18:1), ER membrane (No1) (r_2439No1)
   H+ [endoplasmic reticulum membrane] + phosphatidate (1-18:1, 2-18:1) [endoplasmic reticulum membrane] + CTP [endoplasmic reticulum membrane] + 3.1141e-05 prot_P38221 [cytoplasm] → diphosphate [endoplasmic reticulum membrane] + CDP-diacylglycerol (1-18:1, 2-18:1) [endoplasmic reticulum membrane]
   Genes: CDS1 [YBR029C]

387. PI synthase (1-18:1, 2-18:1), ER membrane (No1) (r_2461No1)
   CDP-diacylglycerol (1-18:1, 2-18:1) [endoplasmic reticulum membrane] + myo-inositol [endoplasmic reticulum membrane] + 0.00061275 prot_P06197 [cytoplasm] → H+ [endoplasmic reticulum membrane] + CMP [endoplasmic reticulum membrane] + 1-phosphatidyl-1D-myo-inositol (1-18:1, 2-18:1) [endoplasmic reticulum membrane]
   Genes: PIS1 [YPR113W]

388. CDP-diacylglycerol synthase (1-18:1, 2-18:1), ER membrane (reversible) (No1) (r_2439_REVNo1)
   diphosphate [endoplasmic reticulum membrane] + CDP-diacylglycerol (1-18:1, 2-18:1) [endoplasmic reticulum membrane] + 3.1141e-05 prot_P38221 [cytoplasm] → H+ [endoplasmic reticulum membrane] + phosphatidate (1-18:1, 2-18:1) [endoplasmic reticulum membrane] + CTP [endoplasmic reticulum membrane]
   Genes: CDS1 [YBR029C]

389. CDP-diacylglycerol synthase (1-16:0, 2-16:1), mitochondrial membrane (No1) (r_2440No1)
   phosphatidate (1-16:0, 2-16:1) [mitochondrial membrane] + CTP [mitochondrial membrane] + H+ [mitochondrial membrane] + 3.1141e-05 prot_P38221 [cytoplasm] → diphosphate [mitochondrial membrane] + CDP-diacylglycerol (1-16:0, 2-16:1) [mitochondrial membrane]
   Genes: CDS1 [YBR029C]

390. CDP-diacylglycerol synthase (1-16:0, 2-16:1), mitochondrial membrane (reversible) (No1) (r_2440_REVNo1)
   diphosphate [mitochondrial membrane] + CDP-diacylglycerol (1-16:0, 2-16:1) [mitochondrial membrane] + 3.1141e-05 prot_P38221 [cytoplasm] → phosphatidate (1-16:0, 2-16:1) [mitochondrial membrane] + CTP [mitochondrial membrane] + H+ [mitochondrial membrane]
   Genes: CDS1 [YBR029C]

391. CDP-diacylglycerol synthase (1-16:1, 2-16:1), mitochondrial membrane (No1) (r_2441No1)
   CTP [mitochondrial membrane] + H+ [mitochondrial membrane] + phosphatidate (1-16:1, 2-16:1) [mitochondrial membrane] + 3.1141e-05 prot_P38221 [cytoplasm] → diphosphate [mitochondrial membrane] + CDP-diacylglycerol (1-16:1, 2-16:1) [mitochondrial membrane]
   Genes: CDS1 [YBR029C]

392. CDP-diacylglycerol synthase (1-16:1, 2-16:1), mitochondrial membrane (reversible) (No1) (r_2441_REVNo1)
   diphosphate [mitochondrial membrane] + CDP-diacylglycerol (1-16:1, 2-16:1) [mitochondrial membrane] + 3.1141e-05 prot_P38221 [cytoplasm] → CTP [mitochondrial membrane] + H+ [mitochondrial membrane] + phosphatidate (1-16:1, 2-16:1) [mitochondrial membrane]
   Genes: CDS1 [YBR029C]

393. CDP-diacylglycerol synthase (1-18:0, 2-16:1), mitochondrial membrane (No1) (r_2442No1)
   CTP [mitochondrial membrane] + H+ [mitochondrial membrane] + phosphatidate (1-18:0, 2-16:1) [mitochondrial membrane] + 3.1141e-05 prot_P38221 [cytoplasm] → diphosphate [mitochondrial membrane] + CDP-diacylglycerol (1-18:0, 2-16:1) [mitochondrial membrane]
   Genes: CDS1 [YBR029C]

394. CDP-diacylglycerol synthase (1-18:0, 2-16:1), mitochondrial membrane (reversible) (No1) (r_2442_REVNo1)
   diphosphate [mitochondrial membrane] + CDP-diacylglycerol (1-18:0, 2-16:1) [mitochondrial membrane] + 3.1141e-05 prot_P38221 [cytoplasm] → CTP [mitochondrial membrane] + H+ [mitochondrial membrane] + phosphatidate (1-18:0, 2-16:1) [mitochondrial membrane]
   Genes: CDS1 [YBR029C]

395. CDP-diacylglycerol synthase (1-18:1, 2-16:1), mitochondrial membrane (No1) (r_2443No1)
   CTP [mitochondrial membrane] + H+ [mitochondrial membrane] + phosphatidate (1-18:1, 2-16:1) [mitochondrial membrane] + 3.1141e-05 prot_P38221 [cytoplasm] → diphosphate [mitochondrial membrane] + CDP-diacylglycerol (1-18:1, 2-16:1) [mitochondrial membrane]
   Genes: CDS1 [YBR029C]

396. CDP-diacylglycerol synthase (1-18:1, 2-16:1), mitochondrial membrane (reversible) (No1) (r_2443_REVNo1)
   diphosphate [mitochondrial membrane] + CDP-diacylglycerol (1-18:1, 2-16:1) [mitochondrial membrane] + 3.1141e-05 prot_P38221 [cytoplasm] → CTP [mitochondrial membrane] + H+ [mitochondrial membrane] + phosphatidate (1-18:1, 2-16:1) [mitochondrial membrane]
   Genes: CDS1 [YBR029C]

397. CDP-diacylglycerol synthase (1-16:0, 2-18:1), mitochondrial membrane (No1) (r_2444No1)
   CTP [mitochondrial membrane] + H+ [mitochondrial membrane] + phosphatidate (1-16:0, 2-18:1) [mitochondrial membrane] + 3.1141e-05 prot_P38221 [cytoplasm] → diphosphate [mitochondrial membrane] + CDP-diacylglycerol (1-16:0, 2-18:1) [mitochondrial membrane]
   Genes: CDS1 [YBR029C]

398. CDP-diacylglycerol synthase (1-16:0, 2-18:1), mitochondrial membrane (reversible) (No1) (r_2444_REVNo1)
   diphosphate [mitochondrial membrane] + CDP-diacylglycerol (1-16:0, 2-18:1) [mitochondrial membrane] + 3.1141e-05 prot_P38221 [cytoplasm] → CTP [mitochondrial membrane] + H+ [mitochondrial membrane] + phosphatidate (1-16:0, 2-18:1) [mitochondrial membrane]
   Genes: CDS1 [YBR029C]

399. CDP-diacylglycerol synthase (1-16:1, 2-18:1), mitochondrial membrane (No1) (r_2445No1)
   CTP [mitochondrial membrane] + H+ [mitochondrial membrane] + phosphatidate (1-16:1, 2-18:1) [mitochondrial membrane] + 3.1141e-05 prot_P38221 [cytoplasm] → diphosphate [mitochondrial membrane] + CDP-diacylglycerol (1-16:1, 2-18:1) [mitochondrial membrane]
   Genes: CDS1 [YBR029C]

400. CDP-diacylglycerol synthase (1-16:1, 2-18:1), mitochondrial membrane (reversible) (No1) (r_2445_REVNo1)
   diphosphate [mitochondrial membrane] + CDP-diacylglycerol (1-16:1, 2-18:1) [mitochondrial membrane] + 3.1141e-05 prot_P38221 [cytoplasm] → CTP [mitochondrial membrane] + H+ [mitochondrial membrane] + phosphatidate (1-16:1, 2-18:1) [mitochondrial membrane]
   Genes: CDS1 [YBR029C]